Pathway: Biotin metabolism - Polaribacter sp. BM10
KEGG pathway pola00780
Organism: Polaribacter sp. BM10 (Prokaryotes > Bacteria > Bacteroidota > Polaribacter)
The steps and any description are KEGG's general ones. This genome's genes are matched to them by orthology.
Class: Metabolism > Metabolism of cofactors and vitamins

## Pimeloyl-ACP biosynthesis, BioC-BioH pathway, malonyl-ACP => pimeloyl-ACP (module M00572, partly present)
Step 1: Malonyl-[acyl-carrier protein] => Malonyl-[acp] methyl ester. Reaction R09543. No gene is listed for this step.
Step 2: Malonyl-[acp] methyl ester => 3-Ketoglutaryl-[acp] methyl ester. Malonyl-[acp] methyl ester + Malonyl-[acyl-carrier protein] <=> 3-Ketoglutaryl-[acp] methyl ester + CO2 + Acyl-carrier protein (R10115, EC 2.3.1.179, 2.3.1.41). Catalysed by 3-oxoacyl-[acyl-carrier-protein] synthase I: BXQ17_11040; 3-oxoacyl-[acyl-carrier-protein] synthase II: BXQ17_10345.
Step 3: 3-Ketoglutaryl-[acp] methyl ester => 3-Hydroxyglutaryl-[acp] methyl ester. 3-Ketoglutaryl-[acp] methyl ester + NADPH + H+ <=> 3-Hydroxyglutaryl-[acp] methyl ester + NADP+ (R10116, EC 1.1.1.100). Catalysed by 3-oxoacyl-[acyl-carrier protein] reductase: BXQ17_03530, BXQ17_06195, BXQ17_14165.
Step 4: 3-Hydroxyglutaryl-[acp] methyl ester => Enoylglutaryl-[acp] methyl ester. 3-Hydroxyglutaryl-[acp] methyl ester <=> Enoylglutaryl-[acp] methyl ester + H2O (R10117, EC 4.2.1.59). Catalysed by 3-hydroxyacyl-[acyl-carrier-protein] dehydratase: BXQ17_11035.
Step 5: Enoylglutaryl-[acp] methyl ester => Glutaryl-[acp] methyl ester. Enoylglutaryl-[acp] methyl ester + NADPH + H+ <=> Glutaryl-[acp] methyl ester + NADP+ (R10118, EC 1.3.1.10). Catalysed by enoyl-[acyl-carrier protein] reductase I: BXQ17_01450.
Step 6: Glutaryl-[acp] methyl ester => 3-Ketopimeloyl-[acp] methyl ester. Glutaryl-[acp] methyl ester + Malonyl-[acyl-carrier protein] <=> 3-Ketopimeloyl-[acp] methyl ester + CO2 + Acyl-carrier protein (R10119, EC 2.3.1.179, 2.3.1.41). Catalysed by 3-oxoacyl-[acyl-carrier-protein] synthase I: BXQ17_11040; 3-oxoacyl-[acyl-carrier-protein] synthase II: BXQ17_10345.
Step 7: 3-Ketopimeloyl-[acp] methyl ester => 3-Hydroxypimeloyl-[acp] methyl ester. 3-Ketopimeloyl-[acp] methyl ester + NADPH + H+ <=> 3-Hydroxypimeloyl-[acp] methyl ester + NADP+ (R10120, EC 1.1.1.100). Catalysed by 3-oxoacyl-[acyl-carrier protein] reductase: BXQ17_03530, BXQ17_06195, BXQ17_14165.
Step 8: 3-Hydroxypimeloyl-[acp] methyl ester => Enoylpimeloyl-[acp] methyl ester. 3-Hydroxypimeloyl-[acp] methyl ester <=> Enoylpimeloyl-[acp] methyl ester + H2O (R10121, EC 4.2.1.59). Catalysed by 3-hydroxyacyl-[acyl-carrier-protein] dehydratase: BXQ17_11035.
Step 9: Enoylpimeloyl-[acp] methyl ester => Pimeloyl-[acyl-carrier protein] methyl ester. Enoylpimeloyl-[acp] methyl ester + NADPH + H+ <=> Pimeloyl-[acyl-carrier protein] methyl ester + NADP+ (R10122, EC 1.3.1.10). Catalysed by enoyl-[acyl-carrier protein] reductase I: BXQ17_01450.
Step 10: Pimeloyl-[acyl-carrier protein] methyl ester => Pimeloyl-[acyl-carrier protein]. Reaction R09725. No gene is listed for this step.

## Further reactions
Biotin => Biotinyl-5'-AMP. ATP + Biotin <=> Diphosphate + Biotinyl-5'-AMP (R01074, EC 6.3.4.15). Catalysed by BirA family transcriptional regulator, biotin operon repressor / biotin---[acetyl-CoA-carboxylase] ligase: BXQ17_06005.
Biotinyl-5'-AMP => Holo-[carboxylase]. Biotinyl-5'-AMP + Apo-[carboxylase] <=> AMP + Holo-[carboxylase] (R05145, EC 6.3.4.15). Catalysed by BirA family transcriptional regulator, biotin operon repressor / biotin---[acetyl-CoA-carboxylase] ligase: BXQ17_06005.
